NADH repair (prokaryotes) in an organism or community that the file does not name
Subsystem of bin_026 (David-Lee86/min-com-choc), a genome-scale metabolic model of an organism or community that the file does not name. It holds 4 reactions and 2 genes.

1. RXN-12753
   NADH + H2O -> (S)-NADHX  (cytosol)

2. (6S)-6beta-hydroxy-1,4,5,6-tetrahydronicotinamide-adenine-dinucleotide hydro-lyase (ADP-hydrolysing; NADH-forming)
   (S)-NADHX + ADP -> H+ + NADH + AMP + phosphate  (cytosol)
   Genes: (bin_026_contig338_15624_16322_-) or (bin_026_contig338_14825_15427_-)

3. RXN-12754
   NADH + H2O -> (R)-NADHX  (cytosol)

4. (6R)-6beta-hydroxy-1,4,5,6-tetrahydronicotinamide-adenine-dinucleotide 6-epimerase
   (R)-NADHX -> (S)-NADHX  (cytosol)
   Genes: (bin_026_contig338_15624_16322_-) or (bin_026_contig338_14825_15427_-)